4 hydroxyphenylacetate catabolism in Actinomyces radingae DSM 9169
Subsystem of EMBL GEMs Actinomyces radingae DSM 9169, a genome-scale metabolic model of Actinomyces radingae DSM 9169. It holds 7 reactions and 5 genes.
The model file names no subsystems; reactions are grouped by the subsystem or pathway that their identifiers have in BiGG, VMH, KEGG or MetaCyc, so a group may be only a fragment of its pathway.

1. 4 hydroxyphenylacetate 3 monooxygenase FADH2 (4HOXPACMOF), EC 1.14.14.9
   FADH2 + O2 + 4-Hydroxyphenylacetate => FAD + H2O + 3-4-Dihydroxyphenylacetate  (cytosol)
   Genes: WP_092648803.1

2. 3 4 dihydroxyphenylacetate 2 3 dioxygenase (DHPDO), EC 1.13.11.15
   O2 + 3-4-Dihydroxyphenylacetate => H+ + 2-Hydroxy-5-carboxymethylmuconate-Semialdehyde  (cytosol)

3. 5 carboxymethyl 2 hydroxymuconate delta isomerase (CMHMI), EC 5.3.3.10
   5-Carboxymethyl-2-hydroxymuconate => 5-Carboxy-2-oxohept-3-enedioate  (cytosol)

4. 5 carboxy 2 oxohept 3 enedioate decarboxylation (OPTCCL)
   H+ + 5-Carboxy-2-oxohept-3-enedioate => CO2 + 2-Hydroxyhepta-2-4-dienedioate  (cytosol)
   Genes: WP_092648372.1

5. 2hh24dd hydratase (2HH24DDH)
   H2O + 2-Hydroxyhepta-2-4-dienedioate => 4-Hydroxy-2-ketopimelate  (cytosol)
   Genes: WP_083314557.1

6. 4h2kpi Lyase (4H2KPILY), EC 4.1.2.52
   4-Hydroxy-2-ketopimelate => Pyruvate + Succinic semialdehyde  (cytosol)
   Genes: WP_058236857.1

7. 4 hydroxyphenylacetate 3 monooxygenase nadh (HPA3MO), EC 1.14.14.9
   H+ + NADH + O2 + 4-Hydroxyphenylacetate => H2O + NAD+ + 3-4-Dihydroxyphenylacetate  (cytosol)
   Genes: WP_092648803.1 or WP_092648804.1